1403336.3 (emmamglass/PATHGENN): Pantothenate and CoA biosynthesis
Organism: Porphyromonas gingivalis AJW4
10 reactions and 9 genes.
The model file names no subsystems; reactions are grouped by the subsystem or pathway that their identifiers have in BiGG, VMH, KEGG or MetaCyc, so a group may be only a fragment of its pathway.
Identifiers like pgn:PGN_2071 are KEGG genes, often of other species, which seem to stand in for this genome's matching genes.

1. (R)-Pantoate:NADP+ 2-oxidoreductase, EC 1.1.1.169
   Pantoate + NADP ⇌ 2-Dehydropantoate + NADPH + H+  (cytosol)
   Genes: pgn:PGN_2071 or sdz:Asd1617_00381

2. 3-CH3-2-OXOBUTANOATE-OH-CH3-XFER-RXN, EC 2.1.2.11
   H2O + 3-Methyl-2-oxobutanoate + 5-10-Methylenetetrahydrofolate ⇌ Tetrahydrofolate + 2-Dehydropantoate  (cytosol)
   Genes: pgi:PG_0588

3. CoA:apo-[acyl-carrier-protein] pantetheinephosphotransferase, EC 2.7.8.-, 2.7.8.7
   apo-ACP + CoA ⇌ Adenosine 3-5-bisphosphate + ACP  (cytosol)
   Genes: psac:PSM36_3257

4. ATP:pantothenate 4'-phosphotransferase, EC 2.7.1.33, 2.7.1.34
   Pantetheine + ATP ⇌ Phosphopantetheine + ADP + H+  (cytosol)
   Genes: pgn:PGN_1515

5. Pantetheine-Phosphate Adenylyltransferase, EC 2.7.7.3
   ATP + Phosphopantetheine → PPi + Dephospho-CoA  (cytosol)
   Genes: pgi:PG_0369

6. Dephospho-Coa Kinase, EC 2.7.1.24
   Dephospho-CoA + ATP → ADP + CoA + H+  (cytosol)
   Genes: pgn:PGN_1487 or pdt:Prede_1602

7. ATP:pantothenate 4'-phosphotransferase, EC 2.7.1.33
   PAN + ATP ⇌ ADP + H+ + 4-phosphopantothenate  (cytosol)
   Genes: pgn:PGN_1515

8. (R)-4'-Phosphopantothenate:L-Cysteine Ligase, EC 6.3.2.5
   4-phosphopantothenate + CTP + L-Cysteine → PPi + CMP + 2 H+ + (R)-4'-Phosphopantothenoyl-L-cysteine  (cytosol)
   Genes: pgi:PG_1851

9. N-[(R)-4'-Phosphopantothenoyl]-L-cysteine carboxy-lyase, EC 4.1.1.36
   (R)-4'-Phosphopantothenoyl-L-cysteine + H+ → Phosphopantetheine + CO2  (cytosol)
   Genes: pgi:PG_1851

10. ATP:pantothenate 4'-phosphotransferase, EC 2.7.1.33
   N-Pantothenoylcysteine + ATP ⇌ ADP + H+ + (R)-4'-Phosphopantothenoyl-L-cysteine  (cytosol)
   Genes: pgn:PGN_1515